2-Oxocarboxylic acid metabolism - Maribellus comscasis
KEGG pathway mcos01210
Organism: Maribellus comscasis (Prokaryotes > Bacteria > Bacteroidota > Maribellus)
Projected from a reference pathway through KEGG orthologs, so not all of it need apply to this organism.
Class: Pathway map

Valine/isoleucine biosynthesis, pyruvate => valine / 2-oxobutanoate => isoleucine (module M00019, complete in this genome):
Step 1: Pyruvate => (S)-2-Acetolactate. (S)-2-Acetolactate + CO2 <=> 2 Pyruvate (R00226, EC 2.2.1.6). Catalysed by acetolactate synthase I/II/III large subunit: ilvB (GM418_01460), GM418_15960; acetolactate synthase I/III small subunit: ilvN (GM418_01465).
Step 2: (S)-2-Acetolactate <=> 3-Hydroxy-3-methyl-2-oxobutanoic acid (R05071, EC 1.1.1.86). Catalysed by ketol-acid reductoisomerase: ilvC (GM418_01470).
Step 3: 3-Hydroxy-3-methyl-2-oxobutanoic acid => (R)-2,3-Dihydroxy-3-methylbutanoate. (R)-2,3-Dihydroxy-3-methylbutanoate + NADP+ <=> 3-Hydroxy-3-methyl-2-oxobutanoic acid + NADPH + H+ (R04440, EC 1.1.1.86). Catalysed by ketol-acid reductoisomerase: ilvC.
- Alternative to steps 2-3: (S)-2-Acetolactate => (R)-2,3-Dihydroxy-3-methylbutanoate. (R)-2,3-Dihydroxy-3-methylbutanoate + NADP+ <=> (S)-2-Acetolactate + NADPH + H+ (R04439, EC 1.1.1.86). Catalysed by ketol-acid reductoisomerase: ilvC.
Step 4: (R)-2,3-Dihydroxy-3-methylbutanoate => 3-Methyl-2-oxobutanoic acid. (R)-2,3-Dihydroxy-3-methylbutanoate <=> 3-Methyl-2-oxobutanoic acid + H2O (R04441, EC 4.2.1.9). Catalysed by dihydroxy-acid dehydratase: ilvD (GM418_01455).
Step 5: 3-Methyl-2-oxobutanoic acid <=> L-Valine. L-Valine + 2-Oxoglutarate <=> 3-Methyl-2-oxobutanoic acid + L-Glutamate (R01214, EC 2.6.1.42). Catalysed by branched-chain amino acid aminotransferase: GM418_11265, GM418_17525, GM418_24830, GM418_25110.
Step 6: New starting compound: 2-Oxobutanoate => (S)-2-Aceto-2-hydroxybutanoate. Pyruvate + 2-Oxobutanoate <=> (S)-2-Aceto-2-hydroxybutanoate + CO2 (R08648, EC 2.2.1.6). Catalysed by acetolactate synthase I/II/III large subunit: ilvB, GM418_15960; acetolactate synthase I/III small subunit: ilvN.
Step 7: (S)-2-Aceto-2-hydroxybutanoate <=> (R)-3-Hydroxy-3-methyl-2-oxopentanoate (R05069, EC 1.1.1.86). Catalysed by ketol-acid reductoisomerase: ilvC.
Step 8: (R)-3-Hydroxy-3-methyl-2-oxopentanoate => (R)-2,3-Dihydroxy-3-methylpentanoate. (R)-2,3-Dihydroxy-3-methylpentanoate + NADP+ <=> (R)-3-Hydroxy-3-methyl-2-oxopentanoate + NADPH + H+ (R05068, EC 1.1.1.86). Catalysed by ketol-acid reductoisomerase: ilvC.
Step 9: (R)-2,3-Dihydroxy-3-methylpentanoate => (S)-3-Methyl-2-oxopentanoic acid. (R)-2,3-Dihydroxy-3-methylpentanoate <=> (S)-3-Methyl-2-oxopentanoic acid + H2O (R05070, EC 4.2.1.9). Catalysed by dihydroxy-acid dehydratase: ilvD.
Step 10: (S)-3-Methyl-2-oxopentanoic acid <=> L-Isoleucine. L-Isoleucine + 2-Oxoglutarate <=> (S)-3-Methyl-2-oxopentanoic acid + L-Glutamate (R02199, EC 2.6.1.42). Catalysed by branched-chain amino acid aminotransferase: GM418_11265, GM418_17525, GM418_24830, GM418_25110.

Citrate cycle, first carbon oxidation, oxaloacetate => 2-oxoglutarate (module M00010, complete in this genome):
Step 1: Oxaloacetate + Acetyl-CoA => Citrate. Citrate + CoA <=> Acetyl-CoA + H2O + Oxaloacetate (R00351, EC 2.3.3.1). Catalysed by citrate synthase: GM418_03790, GM418_05890.
Step 2: Citrate => Isocitrate. Citrate <=> cis-Aconitate + H2O (R01325, EC 4.2.1.3). Catalysed by aconitate hydratase: GM418_03775, GM418_04505. Then: Isocitrate <=> cis-Aconitate + H2O (R01900, EC 4.2.1.3). Catalysed by aconitate hydratase: GM418_03775, GM418_04505. Alternatively: Citrate <=> Isocitrate (R01324, EC 4.2.1.3). Catalysed by aconitate hydratase: GM418_03775, GM418_04505.
Step 3: Isocitrate => 2-Oxoglutarate. Isocitrate + NADP+ <=> Oxalosuccinate + NADPH + H+ (R01899, EC 1.1.1.42). Catalysed by isocitrate dehydrogenase: GM418_03780, GM418_03785. Then: Oxalosuccinate <=> 2-Oxoglutarate + CO2 (R00268, EC 1.1.1.42). Catalysed by isocitrate dehydrogenase: GM418_03780, GM418_03785. Alternatively: Isocitrate + NADP+ <=> 2-Oxoglutarate + CO2 + NADPH + H+ (R00267, EC 1.1.1.42). Catalysed by isocitrate dehydrogenase: GM418_03780, GM418_03785.

Isoleucine biosynthesis, pyruvate => 2-oxobutanoate (module M00535, complete in this genome):
Step 1: Pyruvate => (R)-2-Methylmalate. Acetyl-CoA + Pyruvate + H2O <=> (R)-2-Methylmalate + CoA (R07399, EC 2.3.3.21). Catalysed by (R)-citramalate synthase: GM418_27805.
Step 2: (R)-2-Methylmalate => 2-Methylmaleate. (R)-2-Methylmalate <=> 2-Methylmaleate + H2O (R03896, EC 4.2.1.35). Catalysed by 3-isopropylmalate/(R)-2-methylmalate dehydratase large subunit: leuC (GM418_27790); 3-isopropylmalate/(R)-2-methylmalate dehydratase small subunit: leuD (GM418_27800).
Step 3: 2-Methylmaleate => D-erythro-3-Methylmalate. 2-Methylmaleate + H2O <=> D-erythro-3-Methylmalate (R03898, EC 4.2.1.35). Catalysed by 3-isopropylmalate/(R)-2-methylmalate dehydratase large subunit: leuC; 3-isopropylmalate/(R)-2-methylmalate dehydratase small subunit: leuD.
Step 4: D-erythro-3-Methylmalate => 2-Oxobutanoate. 2-Oxobutanoate + CO2 + NADH + H+ <=> D-erythro-3-Methylmalate + NAD+ (R00994, EC 1.1.1.85). Catalysed by 3-isopropylmalate dehydrogenase: leuB (GM418_27810).

Leucine biosynthesis, 2-oxoisovalerate => 2-oxoisocaproate (module M00432, complete in this genome):
Step 1: 3-Methyl-2-oxobutanoic acid + Acetyl-CoA => alpha-Isopropylmalate. alpha-Isopropylmalate + CoA <=> Acetyl-CoA + 3-Methyl-2-oxobutanoic acid + H2O (R01213, EC 2.3.3.13). Catalysed by 2-isopropylmalate synthase: GM418_27785.
Step 2: alpha-Isopropylmalate => (2R,3S)-3-Isopropylmalate. alpha-Isopropylmalate <=> 2-Isopropylmaleate + H2O (R03968, EC 4.2.1.33). Catalysed by 3-isopropylmalate/(R)-2-methylmalate dehydratase large subunit: leuC; 3-isopropylmalate/(R)-2-methylmalate dehydratase small subunit: leuD. Then: (2R,3S)-3-Isopropylmalate <=> 2-Isopropylmaleate + H2O (R04001, EC 4.2.1.33). Catalysed by 3-isopropylmalate/(R)-2-methylmalate dehydratase large subunit: leuC; 3-isopropylmalate/(R)-2-methylmalate dehydratase small subunit: leuD.
Step 3: (2R,3S)-3-Isopropylmalate => 4-Methyl-2-oxopentanoate. (2R,3S)-3-Isopropylmalate + NAD+ <=> (2S)-2-Isopropyl-3-oxosuccinate + NADH + H+ (R04426, EC 1.1.1.85). Catalysed by 3-isopropylmalate dehydrogenase: leuB. Then: 4-Methyl-2-oxopentanoate + CO2 <=> (2S)-2-Isopropyl-3-oxosuccinate (R01652). Non-enzymatic.

Pyruvate oxidation, pyruvate => acetyl-CoA (module M00307, complete in this genome):
Step 1: Pyruvate + Thiamin diphosphate => 2-(alpha-Hydroxyethyl)thiamine diphosphate. Pyruvate + Thiamin diphosphate <=> 2-(alpha-Hydroxyethyl)thiamine diphosphate + CO2 (R00014, EC 1.2.4.1, 2.2.1.6). Catalysed by pyruvate dehydrogenase E1 component: aceE (GM418_04515); acetolactate synthase I/II/III large subunit: ilvB, GM418_15960; acetolactate synthase I/III small subunit: ilvN.
Step 2: 2-(alpha-Hydroxyethyl)thiamine diphosphate + Enzyme N6-(lipoyl)lysine <=> [Dihydrolipoyllysine-residue acetyltransferase] S-acetyldihydrolipoyllysine + Thiamin diphosphate (R03270, EC 1.2.4.1). Catalysed by pyruvate dehydrogenase E1 component: aceE.
Step 3: [Dihydrolipoyllysine-residue acetyltransferase] S-acetyldihydrolipoyllysine => Acetyl-CoA + Enzyme N6-(dihydrolipoyl)lysine. Acetyl-CoA + Enzyme N6-(dihydrolipoyl)lysine <=> CoA + [Dihydrolipoyllysine-residue acetyltransferase] S-acetyldihydrolipoyllysine (R02569, EC 2.3.1.12). Catalysed by pyruvate dehydrogenase E2 component (dihydrolipoyllysine-residue acetyltransferase): GM418_04520, GM418_16795.
- Alternative to steps 1-3: Pyruvate => Acetyl-CoA. Pyruvate + CoA + NAD+ <=> Acetyl-CoA + CO2 + NADH + H+ (R00209, EC 1.2.1.104). Catalysed by pyruvate dehydrogenase E1 component: aceE; dihydrolipoyl dehydrogenase: lpdA (GM418_04525), lpdA (GM418_16285); pyruvate dehydrogenase E2 component (dihydrolipoyllysine-residue acetyltransferase): GM418_04520, GM418_16795. Alternatively: 2 Reduced ferredoxin + Acetyl-CoA + CO2 + 2 H+ <=> 2 Oxidized ferredoxin + Pyruvate + CoA (R01196, EC 1.2.7.1, 1.2.7.11). Catalysed by 2-oxoglutarate/2-oxoacid ferredoxin oxidoreductase subunit alpha: GM418_18050, vorB (GM418_28350); 2-oxoglutarate/2-oxoacid ferredoxin oxidoreductase subunit beta: GM418_18055, GM418_28345; pyruvate-ferredoxin/flavodoxin oxidoreductase: nifJ (GM418_02800). Alternatively: Pyruvate + CoA + Oxidized flavodoxin <=> Acetyl-CoA + CO2 + Reduced flavodoxin (R10866, EC 1.2.8.1). Catalysed by pyruvate-ferredoxin/flavodoxin oxidoreductase: nifJ.
Step 4: Enzyme N6-(dihydrolipoyl)lysine => Enzyme N6-(lipoyl)lysine. Enzyme N6-(dihydrolipoyl)lysine + NAD+ <=> Enzyme N6-(lipoyl)lysine + NADH + H+ (R07618, EC 1.8.1.4). Catalysed by dihydrolipoyl dehydrogenase: lpdA.

Ornithine biosynthesis, glutamate => ornithine (module M00028, partly present):
Step 1: L-Glutamate => N-Acetyl-L-glutamate. Reaction R00259. No gene is listed for this step.
Step 2: N-Acetyl-L-glutamate => N-Acetyl-L-glutamate 5-phosphate. ATP + N-Acetyl-L-glutamate <=> ADP + N-Acetyl-L-glutamate 5-phosphate (R02649, EC 2.7.2.8). Catalysed by acetylglutamate kinase: argB (GM418_23990).
Step 3: N-Acetyl-L-glutamate 5-phosphate => N-Acetyl-L-glutamate 5-semialdehyde. N-Acetyl-L-glutamate 5-semialdehyde + Orthophosphate + NADP+ <=> N-Acetyl-L-glutamate 5-phosphate + NADPH + H+ (R03443, EC 1.2.1.38). Catalysed by N-acetyl-gamma-glutamyl-phosphate reductase: GM418_17250.
Step 4: N-Acetyl-L-glutamate 5-semialdehyde => N-Acetylornithine. N-Acetylornithine + 2-Oxoglutarate <=> N-Acetyl-L-glutamate 5-semialdehyde + L-Glutamate (R02283, EC 2.6.1.11). Catalysed by acetylornithine/N-succinyldiaminopimelate aminotransferase: GM418_17255, GM418_20840.
Step 5: N-Acetylornithine => L-Ornithine. N-Acetylornithine + H2O <=> Acetate + L-Ornithine (R00669, EC 3.5.1.16). Catalysed by acetylornithine deacetylase: GM418_01540.

Further reactions:
- L-Aspartate => 4-Phospho-L-aspartate. ATP + L-Aspartate <=> ADP + 4-Phospho-L-aspartate (R00480, EC 2.7.2.4). Catalysed by aspartate kinase: GM418_14755, GM418_16810.
- 4-Phospho-L-aspartate => L-Aspartate 4-semialdehyde. L-Aspartate 4-semialdehyde + Orthophosphate + NADP+ <=> 4-Phospho-L-aspartate + NADPH + H+ (R02291, EC 1.2.1.11). Catalysed by aspartate-semialdehyde dehydrogenase: GM418_14455.
- Links 2-Oxoglutarate + L-Phenylalanine and L-Glutamate + Phenylpyruvate. L-Phenylalanine + 2-Oxoglutarate <=> Phenylpyruvate + L-Glutamate (R00694, EC 2.6.1.1). Catalysed by aspartate aminotransferase: GM418_09520, GM418_11230.
- Links 2-Oxoglutarate + L-Tyrosine and L-Glutamate + 3-(4-Hydroxyphenyl)pyruvate. L-Tyrosine + 2-Oxoglutarate <=> 3-(4-Hydroxyphenyl)pyruvate + L-Glutamate (R00734, EC 2.6.1.1). Catalysed by aspartate aminotransferase: GM418_09520, GM418_11230.
- 2-Oxoglutarate => Succinyl-CoA. 2 Reduced ferredoxin + Succinyl-CoA + CO2 + 2 H+ <=> 2 Oxidized ferredoxin + 2-Oxoglutarate + CoA (R01197, EC 1.2.7.11, 1.2.7.3). Catalysed by 2-oxoglutarate/2-oxoacid ferredoxin oxidoreductase subunit alpha: GM418_18050, vorB; 2-oxoglutarate/2-oxoacid ferredoxin oxidoreductase subunit beta: GM418_18055, GM418_28345; 2-oxoglutarate ferredoxin oxidoreductase subunit delta: GM418_28355; 2-oxoglutarate ferredoxin oxidoreductase subunit gamma: GM418_28340.
- 2-Oxoglutarate => Succinyl-CoA. 2-Oxoglutarate + CoA + NAD+ <=> Succinyl-CoA + CO2 + NADH + H+ (R08549, EC 1.2.1.105). Catalysed by dihydrolipoyl dehydrogenase: lpdA; 2-oxoglutarate dehydrogenase E2 component (dihydrolipoamide succinyltransferase): odhB (GM418_00365), GM418_26600; multifunctional 2-oxoglutarate metabolism enzyme: GM418_00370.
- 2-Oxoadipate => Glutaryl-CoA. 2-Oxoadipate + CoA + NAD+ <=> Glutaryl-CoA + CO2 + NADH + H+ (R01933, EC 1.2.1.-). Catalysed by dihydrolipoyl dehydrogenase: lpdA; 2-oxoglutarate dehydrogenase E2 component (dihydrolipoamide succinyltransferase): odhB, GM418_26600.
- (S)-2-Acetolactate => (R)-Acetoin. (S)-2-Acetolactate <=> (R)-Acetoin + CO2 (R02948, EC 4.1.1.5). Catalysed by acetolactate decarboxylase: budA (GM418_08160).
- 3-Methyl-2-oxobutanoic acid => 2-Methylpropanoyl-CoA. 3-Methyl-2-oxobutanoic acid + CoA + NAD+ <=> 2-Methylpropanoyl-CoA + CO2 + NADH + H+ (R01210, EC 1.2.1.25). Catalysed by dihydrolipoyl dehydrogenase: lpdA; 2-oxoisovalerate dehydrogenase E1 component: GM418_16790, GM418_26605.
- 2-Oxobutanoate <=> (S)-2-Aminobutanoate. (S)-2-Aminobutanoate + 2-Oxoglutarate <=> 2-Oxobutanoate + L-Glutamate (R10991, EC 2.6.1.42). Catalysed by branched-chain amino acid aminotransferase: GM418_11265, GM418_17525, GM418_24830, GM418_25110.
- (S)-3-Methyl-2-oxopentanoic acid => (S)-2-Methylbutanoyl-CoA. (S)-3-Methyl-2-oxopentanoic acid + CoA + NAD+ <=> (S)-2-Methylbutanoyl-CoA + CO2 + NADH + H+ (R03171, EC 1.2.1.25). Catalysed by dihydrolipoyl dehydrogenase: lpdA; 2-oxoisovalerate dehydrogenase E1 component: GM418_16790, GM418_26605.
- Oxaloacetate <=> L-Aspartate. L-Aspartate + 2-Oxoglutarate <=> Oxaloacetate + L-Glutamate (R00355, EC 2.6.1.1). Catalysed by aspartate aminotransferase: GM418_09520, GM418_11230.
- alpha-Isopropylmalate => (2R,3S)-3-Isopropylmalate. (2R,3S)-3-Isopropylmalate <=> alpha-Isopropylmalate (R10170, EC 4.2.1.33). Catalysed by 3-isopropylmalate/(R)-2-methylmalate dehydratase large subunit: leuC; 3-isopropylmalate/(R)-2-methylmalate dehydratase small subunit: leuD.
- (2R,3S)-3-Isopropylmalate => 4-Methyl-2-oxopentanoate. (2R,3S)-3-Isopropylmalate + NAD+ <=> 4-Methyl-2-oxopentanoate + CO2 + NADH + H+ (R10052, EC 1.1.1.85). Catalysed by 3-isopropylmalate dehydrogenase: leuB.
- 4-Methyl-2-oxopentanoate <=> L-Leucine. L-Leucine + 2-Oxoglutarate <=> 4-Methyl-2-oxopentanoate + L-Glutamate (R01090, EC 2.6.1.42). Catalysed by branched-chain amino acid aminotransferase: GM418_11265, GM418_17525, GM418_24830, GM418_25110.
- 4-Methyl-2-oxopentanoate => 3-Methylbutanoyl-CoA. 4-Methyl-2-oxopentanoate + CoA + NAD+ <=> 3-Methylbutanoyl-CoA + CO2 + NADH + H+ (R01651, EC 1.2.1.25). Catalysed by dihydrolipoyl dehydrogenase: lpdA; 2-oxoisovalerate dehydrogenase E1 component: GM418_16790, GM418_26605.
- 2-(2'-Methylthio)ethylmalic acid <=> 3-(2'-Methylthio)ethylmalic acid (R08620, EC 4.2.1.170). Catalysed by 3-isopropylmalate/(R)-2-methylmalate dehydratase large subunit: leuC.
- Links 2-Oxo-5-methylthiopentanoic acid and Homomethionine. 2-Oxo-5-methylthiopentanoic acid + L-Amino acid <=> Homomethionine + 2-Oxo acid (R08622, EC 2.6.1.-). Catalysed by branched-chain amino acid aminotransferase: GM418_11265, GM418_17525, GM418_24830, GM418_25110.
- 2-(3'-Methylthio)propylmalic acid <=> 3-(3'-Methylthio)propylmalic acid (R08624, EC 4.2.1.170). Catalysed by 3-isopropylmalate/(R)-2-methylmalate dehydratase large subunit: leuC.
- Links 2-Oxo-6-methylthiohexanoic acid and Dihomomethionine. 2-Oxo-6-methylthiohexanoic acid + L-Amino acid <=> Dihomomethionine + 2-Oxo acid (R08626, EC 2.6.1.-). Catalysed by branched-chain amino acid aminotransferase: GM418_11265, GM418_17525, GM418_24830, GM418_25110.
- 2-(4'-Methylthio)butylmalic acid <=> 3-(4'-Methylthio)butylmalic acid (R08628, EC 4.2.1.170). Catalysed by 3-isopropylmalate/(R)-2-methylmalate dehydratase large subunit: leuC.
- 2-(5'-Methylthio)pentylmalic acid <=> 3-(5'-Methylthio)pentylmalic acid (R08634, EC 4.2.1.170). Catalysed by 3-isopropylmalate/(R)-2-methylmalate dehydratase large subunit: leuC.
- 2-(6'-Methylthio)hexylmalic acid <=> 3-(6'-Methylthio)hexylmalic acid (R08641, EC 4.2.1.170). Catalysed by 3-isopropylmalate/(R)-2-methylmalate dehydratase large subunit: leuC.
- 2-(7'-Methylthio)heptylmalic acid <=> 3-(7'-Methylthio)heptylmalic acid (R08645, EC 4.2.1.170). Catalysed by 3-isopropylmalate/(R)-2-methylmalate dehydratase large subunit: leuC.

Modules complete in this genome:
- Valine/isoleucine biosynthesis, pyruvate => valine / 2-oxobutanoate => isoleucine (M00019)
- Citrate cycle, first carbon oxidation, oxaloacetate => 2-oxoglutarate (M00010)
- Citrate cycle, second carbon oxidation, 2-oxoglutarate => oxaloacetate (M00011)
- Isoleucine biosynthesis, pyruvate => 2-oxobutanoate (M00535)
- Leucine biosynthesis, 2-oxoisovalerate => 2-oxoisocaproate (M00432)
- Pyruvate oxidation, pyruvate => acetyl-CoA (M00307)
